test (arendma/Crekapp): Amino sugar and nucleotide sugar metabolism
Organism: an organism or community that the file does not name
14 reactions and 11 genes.

1. UDP-D-galactose:NAD+ 6-oxidoreductase, EC 1.1.1.-
   H2O + 2 NAD+ + UDP-galactose => 3 H+ + 2 NADH + UDP-D-galacturonate  (cytosol)
   Genes: A0A2K3CYM5

2. D-glucosamine-6-phosphate aminohydrolase (ketol isomerizing), EC 3.5.99.6
   D-Glucosamine 6-phosphate + H2O => beta-D-Fructose 6-phosphate + Ammonium  (cytosol)
   Genes: A0A2K3E6Y0 or A0A2K3DH97

3. D-glucosamine-6-phosphate aminohydrolase (ketol isomerizing) (reversible), EC 3.5.99.6
   beta-D-Fructose 6-phosphate + Ammonium => D-Glucosamine 6-phosphate + H2O  (cytosol)
   Genes: A0A2K3E6Y0 or A0A2K3DH97

4. acetyl-CoA:D-glucosamine-6-phosphate N-acetyltransferase (No1)
   Acetyl-CoA + D-Glucosamine 6-phosphate + 7.3099e-06 prot_A8JHQ6 => N-Acetyl-D-glucosamine 6-phosphate + CoA + H+  (cytosol)
   Genes: A8JHQ6

5. N-Acetyl-D-glucosamine 1-phosphate 1,6-phosphomutase (No1)
   N-Acetyl-D-glucosamine 6-phosphate + 9.4482e-05 prot_A0A2K3DHY7 => N-Acetyl-D-glucosamine 1-phosphate  (cytosol)
   Genes: A0A2K3DHY7

6. UTP:N-acetyl-alpha-D-glucosamine-1-phosphate uridylyltransferase, EC 2.7.7.23
   N-Acetyl-D-glucosamine 1-phosphate + H+ + UTP => Diphosphate + UDP-N-acetyl-D-glucosamine  (cytosol)
   Genes: A0A2K3DKW5 or A0A2K3CS95 or A0A2K3CY14

7. UTP:N-acetyl-alpha-D-glucosamine-1-phosphate uridylyltransferase (reversible), EC 2.7.7.23
   Diphosphate + UDP-N-acetyl-D-glucosamine => N-Acetyl-D-glucosamine 1-phosphate + H+ + UTP  (cytosol)
   Genes: A0A2K3DKW5 or A0A2K3CS95 or A0A2K3CY14

8. N-Acetyl-D-glucosamine 1-phosphate 1,6-phosphomutase (reversible) (No1)
   N-Acetyl-D-glucosamine 1-phosphate + 9.4482e-05 prot_A0A2K3DHY7 => N-Acetyl-D-glucosamine 6-phosphate  (cytosol)
   Genes: A0A2K3DHY7

9. L-glutamine:D-fructose-6-phosphate isomerase (deaminating) (No1)
   beta-D-Fructose 6-phosphate + L-Glutamine + 7.8247e-06 prot_A0A2K3DHP2 => D-Glucosamine 6-phosphate + L-Glutamate  (cytosol)
   Genes: A0A2K3DHP2

10. ATP:L-arabinose 1-phosphotransferase, EC 2.7.1.46
   L-Arabinose + ATP => ADP + beta-L-Arabinose 1-phosphate + H+  (cytosol)
   Genes: A8IRI7

11. UTP:UTP-monosaccharide-1-phosphate uridylyltransferase, EC 2.7.7.64
   beta-L-Arabinose 1-phosphate + H+ + UDP => Phosphate + UDP-L-arabinose  (cytosol)
   Genes: A0A2K3DKW5 or A0A2K3CS95 or A0A2K3CY14

12. UDP-L-arabinose degradation, EC 3.2.1.55
   H2O + UDP-L-arabinose => L-Arabinose + H+ + UDP  (cytosol)

13. UDP-L-arabinose 4-epimerase (reversible) (No1)
   UDP-L-arabinose + 2.0886e-08 prot_A0A2K3DCT2 => UDP-D-xylose  (cytosol)
   Genes: A0A2K3DCT2

14. UDP-L-arabinose 4-epimerase (No1)
   UDP-D-xylose + 1.462e-05 prot_A0A2K3DCT2 => UDP-L-arabinose  (cytosol)
   Genes: A0A2K3DCT2